Lactobacillus plantarum strain FlyG3.1.8 (Tjmoutinho/Lactobacillus): Glycolysis / Gluconeogenesis
Organism: Lactiplantibacillus plantarum
22 reactions and 44 genes.
The model file names no subsystems; reactions are grouped by the subsystem or pathway that their identifiers have in BiGG, VMH, KEGG or MetaCyc, so a group may be only a fragment of its pathway.

1. ATP:oxaloacetate carboxy-lyase (transphosphorylating;phosphoenolpyruvate-forming) (rxn00247_c), EC 4.1.1.49
   ATP + Oxaloacetate => ADP + CO2 + Phosphoenolpyruvate  (cytosol)
   Genes: 1590_._617_._peg_._876

2. ITP:oxaloacetate carboxy-lyase (adding ITP; phosphoenolpyruvate-forming) (rxn00519_c), EC 4.1.1.32
   Oxaloacetate + ITP <=> CO2 + Phosphoenolpyruvate + IDP  (cytosol)
   Genes: 1590_._617_._peg_._418 or 1590_._617_._peg_._419

3. ATP:pyruvate 2-O-phosphotransferase (rxn00148_c), EC 2.7.1.40
   ATP + Pyruvate <=> ADP + Phosphoenolpyruvate + H+  (cytosol)
   Genes: 1590_._617_._peg_._160

4. 2-phospho-D-glycerate hydro-lyase (phosphoenolpyruvate-forming) (rxn00459_c), EC 4.2.1.11
   2-Phospho-D-glycerate <=> H2O + Phosphoenolpyruvate  (cytosol)
   Genes: 1590_._617_._peg_._138 or 1590_._617_._peg_._2565 or 1590_._617_._peg_._471

5. Salicin 6-phosphate glucohydrolase (rxn03482_c), EC 3.2.1.86
   H2O + Salicin-6P => beta-D-Glucose 6-phosphate + Saligenin  (cytosol)
   Genes: (1590_._617_._peg_._1122 or 1590_._617_._peg_._1937 or 1590_._617_._peg_._2046 or 1590_._617_._peg_._3048 or 1590_._617_._peg_._3049 or 1590_._617_._peg_._3135 or 1590_._617_._peg_._3148 or 1590_._617_._peg_._3149 or 1590_._617_._peg_._639) or (1590_._617_._peg_._1122 or 1590_._617_._peg_._1937 or 1590_._617_._peg_._2046 or 1590_._617_._peg_._3048 or 1590_._617_._peg_._3049 or 1590_._617_._peg_._3135 or 1590_._617_._peg_._3148 or 1590_._617_._peg_._3149 or 1590_._617_._peg_._639)

6. beta-D-Glucose 6-phosphate ketol-isomerase (rxn02380_c), EC 5.3.1.9
   beta-D-Glucose 6-phosphate <=> D-fructose-6-phosphate  (cytosol)
   Genes: 1590_._617_._peg_._690

7. ATP:beta-D-glucose 6-phosphotransferase (rxn01169_c), EC 2.7.1.1, 2.7.1.2
   ATP + beta-D-Glucose <=> ADP + H+ + beta-D-Glucose 6-phosphate  (cytosol)
   Genes: 1590_._617_._peg_._459

8. alpha-D-Glucose 6-phosphate ketol-isomerase (rxn01977_c), EC 5.1.3.15, 5.3.1.9
   D-glucose-6-phosphate <=> beta-D-Glucose 6-phosphate  (cytosol)
   Genes: 1590_._617_._peg_._690

9. D-Glyceraldehyde-3-phosphate:NAD+ oxidoreductase(phosphorylating) (rxn00781_c), EC 1.2.1.12, 1.2.1.59
   NAD + Phosphate + Glyceraldehyde3-phosphate <=> NADH + H+ + 1,3-Bisphospho-D-glycerate  (cytosol)
   Genes: 1590_._617_._peg_._2568

10. ATP:3-phospho-D-glycerate 1-phosphotransferase (rxn01100_c), EC 2.7.2.3
   ATP + 3-Phosphoglycerate <=> ADP + 1,3-Bisphospho-D-glycerate  (cytosol)
   Genes: 1590_._617_._peg_._2567

11. GTP:oxaloacetate carboxy-lyase (adding GTP;phosphoenolpyruvate-forming) (rxn00305_c), EC 4.1.1.32
   Oxaloacetate + GTP => CO2 + GDP + Phosphoenolpyruvate  (cytosol)
   Genes: 1590_._617_._peg_._418 or 1590_._617_._peg_._419

12. (S)-Lactate:NAD+ oxidoreductase (rxn00499_c), EC 1.1.1.27
   NAD + L-Lactate <=> NADH + Pyruvate + H+  (cytosol)
   Genes: (1590_._617_._peg_._1085 or 1590_._617_._peg_._1297 or 1590_._617_._peg_._1755 or 1590_._617_._peg_._2363 or 1590_._617_._peg_._2364 or 1590_._617_._peg_._975) or (1590_._617_._peg_._1085 or 1590_._617_._peg_._1297 or 1590_._617_._peg_._1755 or 1590_._617_._peg_._2363 or 1590_._617_._peg_._2364 or 1590_._617_._peg_._975)

13. pyruvate:thiamin diphosphate acetaldehydetransferase (decarboxylating) (rxn00011_c), EC 1.2.4.1, 2.2.1.6, 4.1.1.1
   Pyruvate + TPP + H+ => CO2 + 2-Hydroxyethyl-ThPP  (cytosol)
   Genes: 1590_._617_._peg_._2904 or (1590_._617_._peg_._777 and 1590_._617_._peg_._778)

14. 2-(alpha-Hydroxyethyl)thiamine diphosphate:lipoamide (rxn02342_c), EC 1.2.4.1
   Lipoamide + 2-Hydroxyethyl-ThPP <=> TPP + S-Acetyldihydrolipoamide  (cytosol)
   Genes: 1590_._617_._peg_._777 and 1590_._617_._peg_._778

15. acetyl-CoA:enzyme N6-(dihydrolipoyl)lysine S-acetyltransferase (rxn01871_c), EC 2.3.1.12
   Acetyl-CoA + Dihydrolipoamide <=> CoA + S-Acetyldihydrolipoamide  (cytosol)
   Genes: 1590_._617_._peg_._779

16. D-glyceraldehyde-3-phosphate aldose-ketose-isomerase (rxn00747_c), EC 5.3.1.1
   Glyceraldehyde3-phosphate <=> Glycerone-phosphate  (cytosol)
   Genes: 1590_._617_._peg_._2566

17. Arbutin 6-phosphate glucohydrolase (rxn03481_c), EC 3.2.1.86
   H2O + Arbutin-6P => Quinol + beta-D-Glucose 6-phosphate  (cytosol)
   Genes: (1590_._617_._peg_._1122 or 1590_._617_._peg_._1937 or 1590_._617_._peg_._2046 or 1590_._617_._peg_._3048 or 1590_._617_._peg_._3049 or 1590_._617_._peg_._3135 or 1590_._617_._peg_._3148 or 1590_._617_._peg_._3149 or 1590_._617_._peg_._639) or (1590_._617_._peg_._1122 or 1590_._617_._peg_._1937 or 1590_._617_._peg_._2046 or 1590_._617_._peg_._3048 or 1590_._617_._peg_._3049 or 1590_._617_._peg_._3135 or 1590_._617_._peg_._3148 or 1590_._617_._peg_._3149 or 1590_._617_._peg_._639)

18. 2-Phospho-D-glycerate 2,3-phosphomutase (rxn01106_c), EC 5.4.2.1, 5.4.2.11, 5.4.2.12
   2-Phospho-D-glycerate <=> 3-Phosphoglycerate  (cytosol)
   Genes: 1590_._617_._peg_._2702 or 1590_._617_._peg_._3211

19. Ethanol:NAD+ oxidoreductase (rxn00543_c), EC 1.1.1.1, 1.1.1.71
   NAD + Ethanol <=> NADH + H+ + Acetaldehyde  (cytosol)
   Genes: (1590_._617_._peg_._1321 or 1590_._617_._peg_._1635 or 1590_._617_._peg_._2007 or 1590_._617_._peg_._2176 or 1590_._617_._peg_._374) or (1590_._617_._peg_._1321 or 1590_._617_._peg_._1635 or 1590_._617_._peg_._2007 or 1590_._617_._peg_._2176 or 1590_._617_._peg_._374)

20. Acetaldehyde:NAD+ oxidoreductase (rxn00506_c), EC 1.2.1.3, 1.2.1.5
   H2O + NAD + Acetaldehyde => NADH + Acetate + 2 H+  (cytosol)
   Genes: 1590_._617_._peg_._1572

21. alpha-D-Glucose 1-phosphate 1,6-phosphomutase (rxn00704_c), EC 5.4.2.2, 5.4.2.5
   Glucose-1-phosphate <=> D-glucose-6-phosphate  (cytosol)
   Genes: 1590_._617_._peg_._2590 or (1590_._617_._peg_._1557 or 1590_._617_._peg_._1585)

22. D-glucose 1-epimerase (rxn01171_c), EC 5.1.3.3
   D-Glucose <=> beta-D-Glucose  (cytosol)
   Genes: 1590_._617_._peg_._2533 or 1590_._617_._peg_._3109

Genes: 1590_._617_._peg_._876, 1590_._617_._peg_._777, 1590_._617_._peg_._778, 1590_._617_._peg_._418, 1590_._617_._peg_._419, 1590_._617_._peg_._160, 1590_._617_._peg_._1122, 1590_._617_._peg_._1937, 1590_._617_._peg_._2046, 1590_._617_._peg_._3048, 1590_._617_._peg_._3049, 1590_._617_._peg_._3135, 1590_._617_._peg_._3148, 1590_._617_._peg_._3149, 1590_._617_._peg_._639, 1590_._617_._peg_._2568, 1590_._617_._peg_._1572, 1590_._617_._peg_._690, 1590_._617_._peg_._1085, 1590_._617_._peg_._1297, 1590_._617_._peg_._1755, 1590_._617_._peg_._2363, 1590_._617_._peg_._2364, 1590_._617_._peg_._975, 1590_._617_._peg_._2566, 1590_._617_._peg_._779, 1590_._617_._peg_._459, 1590_._617_._peg_._2567, 1590_._617_._peg_._2702, 1590_._617_._peg_._3211, 1590_._617_._peg_._1321, 1590_._617_._peg_._1635, 1590_._617_._peg_._2007, 1590_._617_._peg_._2176, 1590_._617_._peg_._374, 1590_._617_._peg_._2904, 1590_._617_._peg_._138, 1590_._617_._peg_._2565, 1590_._617_._peg_._471, 1590_._617_._peg_._2590, 1590_._617_._peg_._1557, 1590_._617_._peg_._1585, 1590_._617_._peg_._2533, 1590_._617_._peg_._3109